Pathway: Nucleotide metabolism - Halorientalis sp. IM1011
KEGG pathway hali01232
Organism: Halorientalis sp. IM1011 (Prokaryotes > Archaea > Methanobacteriota > Halorientalis)
Projected from a reference pathway through KEGG orthologs, so not all of it need apply to this organism.
Class: Pathway map

Deoxyribonucleotide biosynthesis, ADP/GDP/CDP/UDP => dATP/dGTP/dCTP/dUTP (module M00053, complete in this genome):
1) ADP => dADP. dADP + Thioredoxin disulfide + H2O <=> Thioredoxin + ADP (R02017, EC 1.17.4.1). Catalysed by ribonucleoside-diphosphate reductase alpha chain: BV210_13865; ribonucleoside-diphosphate reductase beta chain: BV210_03670, BV210_04055, BV210_11160, BV210_12010, BV210_15230.
2) dADP <=> dATP. ATP + dADP <=> ADP + dATP (R01137, EC 2.7.4.6). Catalysed by nucleoside-diphosphate kinase: BV210_01280.
3) New starting compound: GDP => dGDP. dGDP + Thioredoxin disulfide + H2O <=> GDP + Thioredoxin (R02019, EC 1.17.4.1). Catalysed by ribonucleoside-diphosphate reductase alpha chain: BV210_13865; ribonucleoside-diphosphate reductase beta chain: BV210_03670, BV210_04055, BV210_11160, BV210_12010, BV210_15230.
4) dGDP <=> dGTP. ATP + dGDP <=> ADP + dGTP (R01857, EC 2.7.4.6). Catalysed by nucleoside-diphosphate kinase: BV210_01280.
5) New starting compound: CDP => dCDP. dCDP + Thioredoxin disulfide + H2O <=> Thioredoxin + CDP (R02024, EC 1.17.4.1). Catalysed by ribonucleoside-diphosphate reductase alpha chain: BV210_13865; ribonucleoside-diphosphate reductase beta chain: BV210_03670, BV210_04055, BV210_11160, BV210_12010, BV210_15230.
6) dCDP <=> dCTP. ATP + dCDP <=> ADP + dCTP (R02326, EC 2.7.4.6). Catalysed by nucleoside-diphosphate kinase: BV210_01280.
7) New starting compound: UDP <=> dUDP. dUDP + Thioredoxin disulfide + H2O <=> Thioredoxin + UDP (R02018, EC 1.17.4.1). Catalysed by ribonucleoside-diphosphate reductase alpha chain: BV210_13865; ribonucleoside-diphosphate reductase beta chain: BV210_03670, BV210_04055, BV210_11160, BV210_12010, BV210_15230.
8) dUDP <=> dUTP. ATP + dUDP <=> ADP + dUTP (R02331, EC 2.7.4.6). Catalysed by nucleoside-diphosphate kinase: BV210_01280.

Pyrimidine deoxyribonucleotide biosynthesis, UDP => dTTP (module M00938, complete in this genome):
1) UDP <=> dUDP. Reaction R02018 (BV210_13865, BV210_03670, BV210_04055, BV210_11160, BV210_12010, BV210_15230), as in step 7 of module M00053.
2) dUDP <=> dUTP. Reaction R02331 (BV210_01280), as in step 8 of module M00053.
3) dUTP => dUMP. dUTP + H2O <=> dUMP + Diphosphate (R02100, EC 3.6.1.23). Catalysed by dUTP diphosphatase: BV210_07765.
4) dUMP => dTMP. 5,10-Methylenetetrahydrofolate + dUMP + NADPH + H+ <=> Tetrahydrofolate + dTMP + NADP+ (R06613, EC 2.1.1.148). Catalysed by thymidylate synthase (FAD): BV210_14605.
5) dTMP => dTDP. ATP + dTMP <=> ADP + dTDP (R02094, EC 2.7.4.9). Catalysed by dTMP kinase: BV210_12080.
6) dTDP <=> dTTP. ATP + dTDP <=> ADP + dTTP (R02093, EC 2.7.4.6). Catalysed by nucleoside-diphosphate kinase: BV210_01280.

Pyrimidine ribonucleotide biosynthesis, UMP => UDP/UTP,CDP/CTP (module M00052, complete in this genome):
1) UMP <=> UDP. ATP + UMP <=> ADP + UDP (R00158, EC 2.7.4.22). Catalysed by uridylate kinase: BV210_11015.
2) UDP <=> UTP. ATP + UDP <=> ADP + UTP (R00156, EC 2.7.4.6). Catalysed by nucleoside-diphosphate kinase: BV210_01280.
3) UTP => CTP. ATP + UTP + Ammonia <=> ADP + Orthophosphate + CTP (R00571, EC 6.3.4.2). Catalysed by CTP synthase: BV210_12715. Alternatively: ATP + UTP + L-Glutamine + H2O <=> ADP + Orthophosphate + CTP + L-Glutamate (R00573, EC 6.3.4.2). Catalysed by CTP synthase: BV210_12715.
4) CTP <=> CDP. ATP + CDP <=> ADP + CTP (R00570, EC 2.7.4.6). Catalysed by nucleoside-diphosphate kinase: BV210_01280.

Adenine ribonucleotide biosynthesis, IMP => ADP,ATP (module M00049, complete in this genome):
1) IMP => N6-(1,2-Dicarboxyethyl)-AMP. GTP + IMP + L-Aspartate <=> GDP + Orthophosphate + N6-(1,2-Dicarboxyethyl)-AMP (R01135, EC 6.3.4.4). Catalysed by adenylosuccinate synthase: BV210_02835.
2) N6-(1,2-Dicarboxyethyl)-AMP => AMP. N6-(1,2-Dicarboxyethyl)-AMP <=> Fumarate + AMP (R01083, EC 4.3.2.2). Catalysed by adenylosuccinate lyase: BV210_04110.
3) AMP <=> ADP. ATP + AMP <=> 2 ADP (R00127, EC 2.7.4.3). Catalysed by adenylate kinase: BV210_13095; adenylate kinase: BV210_00220.
4) ADP <=> ATP. ATP + NDP <=> ADP + Nucleoside triphosphate (R00331, EC 2.7.4.6). Catalysed by nucleoside-diphosphate kinase: BV210_01280.

Guanine ribonucleotide biosynthesis, IMP => GDP,GTP (module M00050, partly present):
1) IMP => Xanthosine 5'-phosphate. IMP + NAD+ + H2O <=> Xanthosine 5'-phosphate + NADH + H+ (R01130, EC 1.1.1.205). Catalysed by IMP dehydrogenase: BV210_00090, BV210_11225, BV210_17570.
2) Xanthosine 5'-phosphate => GMP. ATP + Xanthosine 5'-phosphate + Ammonia <=> AMP + Diphosphate + GMP (R01230, EC 6.3.5.2). Catalysed by GMP synthase (glutamine-hydrolysing): BV210_05710, BV210_09650, BV210_12720. Alternatively: ATP + Xanthosine 5'-phosphate + L-Glutamine + H2O <=> AMP + Diphosphate + GMP + L-Glutamate (R01231, EC 6.3.5.2). Catalysed by GMP synthase (glutamine-hydrolysing): BV210_05710, BV210_09650, BV210_12720.
3) GMP <=> GDP. Reaction R00332. No gene is listed for this step.
4) GDP <=> GTP. ATP + GDP <=> ADP + GTP (R00330, EC 2.7.4.6). Catalysed by nucleoside-diphosphate kinase: BV210_01280.

Further reactions:
* IMP => Inosine. IMP + H2O <=> Inosine + Orthophosphate (R01126, EC 3.1.3.5). Catalysed by 5'/3'-nucleotidase: BV210_07870, BV210_14955.
* AMP => Adenosine. AMP + H2O <=> Adenosine + Orthophosphate (R00183, EC 3.1.3.5). Catalysed by 5'/3'-nucleotidase: BV210_07870, BV210_14955.
* GMP => Guanosine. GMP + H2O <=> Guanosine + Orthophosphate (R01227, EC 3.1.3.5). Catalysed by 5'/3'-nucleotidase: BV210_07870, BV210_14955.
* Guanosine <=> Guanine. Guanosine + Orthophosphate <=> Guanine + alpha-D-Ribose 1-phosphate (R02147, EC 2.4.2.15). Catalysed by guanosine phosphorylase: BV210_12595.
* Adenine <=> AMP. AMP + Diphosphate <=> Adenine + 5-Phospho-alpha-D-ribose 1-diphosphate (R00190, EC 2.4.2.7). Catalysed by adenine phosphoribosyltransferase: BV210_03090, BV210_11215.
* AMP => Adenine. AMP + Orthophosphate <=> Adenine + D-Ribose 1,5-bisphosphate (R10836, EC 2.4.2.57). Catalysed by AMP phosphorylase: BV210_04495.
* dGMP => Deoxyguanosine. dGMP + H2O <=> Deoxyguanosine + Orthophosphate (R01968, EC 3.1.3.5). Catalysed by 5'/3'-nucleotidase: BV210_07870, BV210_14955.
* Uracil => UMP. UMP + Diphosphate <=> Uracil + 5-Phospho-alpha-D-ribose 1-diphosphate (R00966, EC 2.4.2.9). Catalysed by uracil phosphoribosyltransferase: BV210_08830.
* UMP => Uridine. UMP + H2O <=> Uridine + Orthophosphate (R00963, EC 3.1.3.5). Catalysed by 5'/3'-nucleotidase: BV210_07870, BV210_14955.
* UMP => Uracil. UMP + Orthophosphate <=> Uracil + D-Ribose 1,5-bisphosphate (R10838, EC 2.4.2.57). Catalysed by AMP phosphorylase: BV210_04495.
* Uridine <=> Uracil. Uridine + Orthophosphate <=> Uracil + alpha-D-Ribose 1-phosphate (R01876, EC 2.4.2.3). Catalysed by uridine phosphorylase: BV210_00765.
* CMP => Cytidine. CMP + H2O <=> Cytidine + Orthophosphate (R00511, EC 3.1.3.5). Catalysed by 5'/3'-nucleotidase: BV210_07870, BV210_14955.
* CMP <=> CDP. ATP + CMP <=> ADP + CDP (R00512, EC 2.7.4.25). Catalysed by CMP/dCMP kinase: BV210_13110.
* CMP => Cytosine. CMP + Orthophosphate <=> Cytosine + D-Ribose 1,5-bisphosphate (R10837, EC 2.4.2.57). Catalysed by AMP phosphorylase: BV210_04495.
* Cytidine => Uridine. Cytidine + H2O <=> Uridine + Ammonia (R01878, EC 3.5.4.5). Catalysed by cytidine deaminase: BV210_00760.
* dUMP => dUDP. ATP + dUMP <=> ADP + dUDP (R02098, EC 2.7.4.9). Catalysed by dTMP kinase: BV210_12080.
* dUMP => Deoxyuridine. dUMP + H2O <=> Deoxyuridine + Orthophosphate (R02102, EC 3.1.3.5). Catalysed by 5'/3'-nucleotidase: BV210_07870, BV210_14955.
* dCMP => Deoxycytidine. dCMP + H2O <=> Deoxycytidine + Orthophosphate (R01664, EC 3.1.3.5). Catalysed by 5'/3'-nucleotidase: BV210_07870, BV210_14955.
* dCMP <=> dCDP. ATP + dCMP <=> ADP + dCDP (R01665, EC 2.7.4.25). Catalysed by CMP/dCMP kinase: BV210_13110.
* Deoxycytidine => Deoxyuridine. Deoxycytidine + H2O <=> Deoxyuridine + Ammonia (R02485, EC 3.5.4.5). Catalysed by cytidine deaminase: BV210_00760.
* dCTP => dUTP. dCTP + H2O <=> dUTP + Ammonia (R02325, EC 3.5.4.13). Catalysed by dCTP deaminase: BV210_05625.
* dTMP => Thymidine. dTMP + H2O <=> Thymidine + Orthophosphate (R01569, EC 3.1.3.5). Catalysed by 5'/3'-nucleotidase: BV210_07870, BV210_14955.
* Xanthosine 5'-phosphate => Xanthosine. Xanthosine 5'-phosphate + H2O <=> Xanthosine + Orthophosphate (R02719, EC 3.1.3.5). Catalysed by 5'/3'-nucleotidase: BV210_07870, BV210_14955.
* XTP => Xanthosine 5'-phosphate. XTP + H2O <=> Xanthosine 5'-phosphate + Diphosphate (R02720, EC 3.6.1.66). Catalysed by XTP/dITP diphosphohydrolase: BV210_07665.
* dIDP <=> dITP. ATP + dIDP <=> ADP + dITP (R03530, EC 2.7.4.6). Catalysed by nucleoside-diphosphate kinase: BV210_01280.
* dITP => 2'-Deoxyinosine 5'-phosphate. dITP + H2O <=> 2'-Deoxyinosine 5'-phosphate + Diphosphate (R03531, EC 3.6.1.66). Catalysed by XTP/dITP diphosphohydrolase: BV210_07665.
* 2'-Deoxyinosine 5'-phosphate => Deoxyinosine. 2'-Deoxyinosine 5'-phosphate + H2O <=> Deoxyinosine + Orthophosphate (R12958, EC 3.1.3.5). Catalysed by 5'/3'-nucleotidase: BV210_07870, BV210_14955.
* XTP => XDP. XTP + H2O <=> XDP + Orthophosphate (R12589, EC 3.6.1.73). Catalysed by inosine/xanthosine triphosphatase: BV210_04375.
* ITP => IDP. ITP + H2O <=> IDP + Orthophosphate (R00719, EC 3.6.1.73). Catalysed by inosine/xanthosine triphosphatase: BV210_04375.
* IDP <=> ITP. ATP + IDP <=> ADP + ITP (R00722, EC 2.7.4.6). Catalysed by nucleoside-diphosphate kinase: BV210_01280.
* dAMP <=> dADP. ATP + dAMP <=> ADP + dADP (R01547, EC 2.7.4.3). Catalysed by adenylate kinase: BV210_13095; adenylate kinase: BV210_00220.
* dAMP => Deoxyadenosine. dAMP + H2O <=> Deoxyadenosine + Orthophosphate (R02088, EC 3.1.3.5). Catalysed by 5'/3'-nucleotidase: BV210_07870, BV210_14955.

Modules complete in this genome:
* Adenine ribonucleotide biosynthesis, IMP => ADP,ATP (M00049)
* Pyrimidine ribonucleotide biosynthesis, UMP => UDP/UTP,CDP/CTP (M00052)
* Deoxyribonucleotide biosynthesis, ADP/GDP/CDP/UDP => dATP/dGTP/dCTP/dUTP (M00053)
* Pyrimidine deoxyribonucleotide biosynthesis, UDP => dTTP (M00938)
